SRR9274719.asm1 (Gibbons-Lab/2021_microbiome_course_data): Membrane Lipid Metabolism
Organism: an organism or community that the file does not name
8 reactions and 4 genes.
The model file names no subsystems; reactions are grouped by the subsystem or pathway that their identifiers have in BiGG, VMH, KEGG or MetaCyc, so a group may be only a fragment of its pathway.

1. Acetyl-CoA C-acyltransferase (hexanoyl-CoA) (r) (ACACT3r), EC 2.3.1.9
   Acetyl-CoA + Hexanoyl-CoA (n-C6:0CoA) <-> 3-Oxooctanoyl-CoA + Coenzyme A  (cytosol)

2. Acetyl-CoA carboxylase (ACCOAC), EC 6.4.1.2
   Acetyl-CoA + ATP + Bicarbonate -> ADP + H+ + Malonyl CoA + Phosphate  (cytosol)
   Genes: k141_34_289 or k141_34_88 or (k141_34_289 and k141_34_88)

3. Malonyl-CoA-ACP transacylase (MCOATA), EC 2.3.1.-, 2.3.1.0, 2.3.1.39, 2.3.1.85, 2.3.1.86
   Acyl carrier protein + Malonyl CoA <-> Coenzyme A + Malonyl-[acyl-carrier protein]  (cytosol)
   Genes: k141_34_290 or (k141_12_1 and k141_34_290)

4. Acyl-CoA dehydrogenase (decanoyl-CoA) (ACOAD4f), EC 1.3.99.3
   Decanoyl-CoA (n-C10:0CoA) + Flavin adenine dinucleotide oxidized <-> Trans-Dec-2-enoyl-CoA + Flavin adenine dinucleotide reduced  (cytosol)

5. Acyl-CoA dehydrogenase (tetradecanoyl-CoA) (ACOAD6f), EC 1.3.3.6, 1.3.8.7, 1.3.8.8, 1.3.8.9, 1.3.99.-, 1.3.99.3
   Flavin adenine dinucleotide oxidized + Tetradecanoyl-CoA (n-C14:0CoA) <-> Flavin adenine dinucleotide reduced + Trans-Tetradec-2-enoyl-CoA  (cytosol)

6. 3-cis-2-trans-enoyl-CoA isomerase (CTECOAI6), EC 5.3.3.8
   Tetradecenoyl-CoA (n-C14:1CoA) <-> Trans-Tetradec-2-enoyl-CoA  (cytosol)

7. Acyl-CoA dehydrogenase (hexadecanoyl-CoA) (ACOAD7f), EC 1.3.3.6, 1.3.8.7, 1.3.8.8, 1.3.8.9, 1.3.99.-, 1.3.99.3
   Flavin adenine dinucleotide oxidized + Palmitoyl-CoA (n-C16:0CoA) <-> Flavin adenine dinucleotide reduced + Trans-Hexadec-2-enoyl-CoA  (cytosol)

8. 3-cis-2-trans-enoyl-CoA isomerase (CTECOAI7), EC 5.3.3.8
   Hexadecenoyl-CoA (n-C16:1CoA) <-> Trans-Hexadec-2-enoyl-CoA  (cytosol)